One subsystem of Model Exported from COBRA Toolbox (emilpaulitz/PCM), a genome-scale metabolic model of an organism or community that the file does not name: 4 reactions and 3 genes.

1. alpha-D-Glucose 6-phosphate ketol-isomerase, EC 5.3.1.9
   alpha-D-Glucose 6-phosphate ⇌ D-Fructose 6-phosphate  (chloroplast)
   Genes: ATBay_0_4G31590

2. Phosphoglucomutase, EC 5.4.2.2
   beta-D-glucose 6-phosphate ⇌ Glucose 1-phosphate  (chloroplast)
   Genes: ATBay_0_5G50540

3. alpha-D-glucose 1,6-phosphomutase, EC 5.4.2.2
   2 H+, proton + Glucose 1-phosphate ⇌ D-Glucose 6-phosphate  (chloroplast)
   Genes: ATBay_0_5G50540

4. UDPG pyrophosphorylase, EC 2.7.7.9
   Uridine triphosphate + H+, proton + Glucose 1-phosphate ⇌ Diphosphate, Pyrophosphate + UDP-Glucose  (chloroplast)
   Genes: ATBay_0_3G51810

Genes: ATBay_0_4G31590, ATBay_0_5G50540, ATBay_0_3G51810

Subsystem: MetaCyc:sucrose degradation II (sucrose synthase)